Pathway: Inositol phosphate metabolism - Rhodococcus sp. DK176
KEGG pathway rhde00562
Organism: Rhodococcus sp. DK176
Genes are placed on KEGG's reference pathway by orthology. The organism may not use every step.
Only part of this genome's gene assignments is listed here.
Class: Metabolism > Carbohydrate metabolism

[Reactions]
  1-Phosphatidyl-D-myo-inositol => Inositol 1-phosphate. 1-Phosphatidyl-D-myo-inositol + H2O <=> Inositol 1-phosphate + 1,2-Diacyl-sn-glycerol (R03332, EC 3.1.4.3). Catalysed by phospholipase C: PSR88_12465.
  myo-Inositol <=> 2,4,6/3,5-Pentahydroxycyclohexanone. myo-Inositol + NAD+ <=> 2,4,6/3,5-Pentahydroxycyclohexanone + NADH + H+ (R01183, EC 1.1.1.18). Catalysed by myo-inositol 2-dehydrogenase / D-chiro-inositol 1-dehydrogenase: PSR88_26740.
  2-Deoxy-5-keto-D-gluconic acid => 2-Deoxy-5-keto-D-gluconic acid 6-phosphate. 2-Deoxy-5-keto-D-gluconic acid + ATP <=> 2-Deoxy-5-keto-D-gluconic acid 6-phosphate + ADP (R05661, EC 2.7.1.92). Catalysed by 5-dehydro-2-deoxygluconokinase: iolC (PSR88_06835).
  Glycerone phosphate => D-Glyceraldehyde 3-phosphate. D-Glyceraldehyde 3-phosphate <=> Glycerone phosphate (R01015, EC 5.3.1.1). Catalysed by triosephosphate isomerase (TIM): tpiA (PSR88_36245).
  1D-myo-Inositol 3-phosphate => 1-Phosphatidyl-1D-myo-inositol 3-phosphate. 1D-myo-Inositol 3-phosphate + CDP-diacylglycerol <=> 1-Phosphatidyl-1D-myo-inositol 3-phosphate + CMP (R13328, EC 2.7.8.-). Catalysed by phosphatidylinositol phosphate synthase: pgsA (PSR88_34890).
  1D-chiro-Inositol <=> 1-Keto-D-chiro-inositol. 1D-chiro-Inositol + NAD+ <=> 1-Keto-D-chiro-inositol + NADH + H+ (R09951, EC 1.1.1.369). Catalysed by myo-inositol 2-dehydrogenase / D-chiro-inositol 1-dehydrogenase: PSR88_26740.
